Path2Models BMID000000140441: D-Glutamine and D-glutamate metabolism
Organism: Chlamydophila caviae (strain GPIC)
6 reactions and 5 genes.
The model assigns no subsystems; reactions are grouped by the KEGG pathway of their KEGG reaction, so a group may be only a fragment of its pathway. Arrows are two-way because the pipeline did not curate directions.

1. UDP-N-acetylmuramoyl-L-alanine:D-glutamate ligase(ADP-forming), EC 6.3.2.9
   H(+) + ADP + phosphate + UDP-N-acetylmuramoyl-L-alanyl-D-glutamate(4-) <=> UDP-N-acetylmuramoyl-L-alaninate(3-) + ATP + D-glutamate  (intracellular)
   Genes: CCA00867 or MetaCyc_GH8L_900_MONOMER

2. glutamate racemase, EC 5.1.1.3
   L-glutamate <=> D-glutamate  (intracellular)

3. UDP-N-acetylmuramate:L-alanine ligase (ADP-forming), EC 6.3.2.8
   H(+) + UDP-N-acetylmuramoyl-L-alaninate(3-) + ADP + phosphate <=> ATP + L-alanine zwitterion + UDP-N-acetyl-alpha-D-muramate  (intracellular)
   Genes: CCA00863 or MetaCyc_GH8L_896_MONOMER

4. L-Glutamine amidohydrolase, EC 1.4.1.13, 1.4.7.1, 3.5.1.2, 3.5.1.38, 4.3.3.6, 6.3.5.4, 6.3.5.5
   H2O + L-glutamine zwitterion <=> NH4(+) + L-glutamate  (intracellular)

5. L-glutamate:NAD+ oxidoreductase (deaminating), EC 1.4.1.2, 1.4.1.3, 1.4.1.4
   H2O + NAD(+) + L-glutamate <=> H(+) + NADH(2-) + NH4(+) + 2-oxoglutarate  (intracellular)
   Genes: CCA00005

6. L-Glutamate:NADP+ oxidoreductase (deaminating), EC 1.4.1.13, 1.4.1.2, 1.4.1.3, 1.4.1.4
   H2O + NADP(+) + L-glutamate <=> H(+) + NH4(+) + 2-oxoglutarate + NADPH  (intracellular)
   Genes: CCA00005

Genes: CCA00863, MetaCyc_GH8L_896_MONOMER, CCA00867, MetaCyc_GH8L_900_MONOMER, CCA00005